Murein Biosynthesis in Olegusella massiliensis KHD7
Subsystem of EMBL GEMs Olegusella massiliensis KHD7, a genome-scale metabolic model of Olegusella massiliensis KHD7. It holds 3 reactions and 3 genes.
The model file names no subsystems; reactions are grouped by the subsystem or pathway that their identifiers have in BiGG, VMH, KEGG or MetaCyc, so a group may be only a fragment of its pathway.

- H2O + Two linked disacharide pentapeptide and tripeptide murein units (uncrosslinked, middle of chain) -> D-Alanine + Two linked disacharide tetrapeptide and tripeptide murein units (uncrosslinked, middle of chain) in the periplasm. Murein D,D-carboxypeptidase (murein5p3p) (periplasm) (EC 3.4.16.4), no gene assigned.
- 2 Undecaprenyl-diphospho-N-acetylmuramoyl-(N-acetylglucosamine)-L-ala-D-glu-meso-2,6-diaminopimeloyl-D-ala-D-ala [cytosol] -> 2 H+ [cytosol] + 2 Undecaprenyl diphosphate [cytosol] + Two linked disacharide pentapeptide murein units (uncrosslinked, middle of chain) [periplasm]. Murein polymerizing transglycosylase, encoded by WP_051333071.1 or WP_068539320.1.
- Two linked disacharide pentapeptide murein units (uncrosslinked, middle of chain) -> D-Alanyl-D-alanine + Two disacharide linked murein units, pentapeptide corsslinked tripeptide (A2pm->A2pm) (middle of chain) in the periplasm. Murein crosslinking transpeptidase 1B:(A2pm->A2pm) (periplasm), encoded by WP_021735298.1.

Genes: WP_021735298.1, WP_051333071.1, WP_068539320.1